One subsystem of GCA_040096145.1 (dienerlab/2026_strain_course), a genome-scale metabolic model of an organism or community that the file does not name: 13 reactions and 10 genes.

- Acetyl-CoA + carboxybiotin -> Malonyl-CoA + BIOT in the cytosol. Acetyl-CoA carbon-dioxide ligase (EC 2.1.3.15), encoded by JBBMFH010000001_1_360 and JBBMFH010000023_1_57.
- Malonyl-CoA + ACP -> CoA + Malonyl-acyl-carrierprotein- in the cytosol. Malonyl-CoA:[acyl-carrier-protein] S-malonyltransferase (EC 2.3.1.39), encoded by JBBMFH010000002_1_158 or JBBMFH010000013_1_19.
- H+ + Octanoyl-ACP + Malonyl-acyl-carrierprotein- -> CO2 + 3-oxodecanoyl-acp + ACP in the cytosol. Octanoyl-[acyl-carrier protein]:malonyl-[acyl-carrier-protein] C-acyltransferase (decarboxylating) (EC 2.3.1.179, 2.3.1.41), encoded by JBBMFH010000001_1_367 or JBBMFH010000002_1_157 or JBBMFH010000002_1_161 or JBBMFH010000013_1_19 or JBBMFH010000014_1_54.
- Acetyl-CoA + ACP <-> CoA + Acetyl-ACP in the cytosol. acetyl-CoA:[acyl-carrier-protein] S-acetyltransferase (EC 2.3.1.180), encoded by JBBMFH010000002_1_157 or JBBMFH010000013_1_19.
- H+ + Malonyl-acyl-carrierprotein- + Acetyl-ACP -> CO2 + Acetoacetyl-ACP + ACP in the cytosol. Acyl-[acyl-carrier-protein]:malonyl-[acyl-carrier-protein] C-acyltransferase (decarboxylating) (EC 2.3.1.179, 2.3.1.41), encoded by JBBMFH010000001_1_367 or JBBMFH010000002_1_157 or JBBMFH010000002_1_161 or JBBMFH010000013_1_19 or JBBMFH010000014_1_54.
- H+ + Myristoyl-ACP + Malonyl-acyl-carrierprotein- -> CO2 + 3-oxohexadecanoyl-acp + ACP in the cytosol. Tetradecanoyl-[acyl-carrier protein]:malonyl-[acyl-carrier-protein] C-acyltransferase (decarboxylating) (EC 2.3.1.179, 2.3.1.41), encoded by JBBMFH010000001_1_367 or JBBMFH010000002_1_157 or JBBMFH010000002_1_161 or JBBMFH010000013_1_19 or JBBMFH010000014_1_54.
- H+ + Dodecanoyl-ACP + Malonyl-acyl-carrierprotein- -> CO2 + 3-oxotetradecanoyl-acp + ACP in the cytosol. dodecanoyl-[acyl-carrier-protein]:malonyl-[acyl-carrier-protein] C-acyltransferase (decarboxylating) (EC 2.3.1.179, 2.3.1.41), encoded by JBBMFH010000001_1_367 or JBBMFH010000002_1_157 or JBBMFH010000002_1_161 or JBBMFH010000013_1_19 or JBBMFH010000014_1_54.
- H+ + Butyryl-ACP + Malonyl-acyl-carrierprotein- -> CO2 + 3-Oxohexanoyl-[acp] + ACP in the cytosol. butyryl-[acyl-carrier protein]:malonyl-[acyl-carrier-protein] C-acyltransferase (decarboxylating) (EC 2.3.1.179, 2.3.1.41), encoded by JBBMFH010000001_1_367 or JBBMFH010000002_1_157 or JBBMFH010000002_1_161 or JBBMFH010000013_1_19 or JBBMFH010000014_1_54.
- H+ + Decanoyl-ACP + Malonyl-acyl-carrierprotein- -> CO2 + 3-oxododecanoyl-acp + ACP in the cytosol. Decanoyl-[acyl-carrier protein]:malonyl-[acyl-carrier-protein] C-acyltransferase (decarboxylating) (EC 2.3.1.179, 2.3.1.41), encoded by JBBMFH010000001_1_367 or JBBMFH010000002_1_157 or JBBMFH010000002_1_161 or JBBMFH010000013_1_19 or JBBMFH010000014_1_54.
- H+ + Hexanoyl-ACP + Malonyl-acyl-carrierprotein- -> CO2 + 3-oxooctanoyl-acp + ACP in the cytosol. hexanoyl-[acyl-carrier protein]:malonyl-[acyl-carrier-protein] C-acyltransferase (decarboxylating) (EC 2.3.1.179, 2.3.1.41), encoded by JBBMFH010000001_1_367 or JBBMFH010000002_1_157 or JBBMFH010000002_1_161 or JBBMFH010000013_1_19 or JBBMFH010000014_1_54.
- H+ + Acetyl-CoA + Malonyl-acyl-carrierprotein- -> CO2 + CoA + Acetoacetyl-ACP in the cytosol. beta-ketoacyl-ACP synthase (2) (EC 2.3.1.180), encoded by JBBMFH010000002_1_157.
- Acetyl-CoA + Carboxybiotin-carboxyl-carrier protein -> Malonyl-CoA + Holo-[carboxylase] in the cytosol. Acetyl-CoA:carbon-dioxide ligase (ADP-forming) (EC 2.1.3.15), encoded by JBBMFH010000001_1_360 and JBBMFH010000023_1_57.
- Acetyl-CoA + dTDP-4-amino-4,6-dideoxy-D-galactose -> H+ + CoA + dTDP-4-acetamido-4,6-dideoxy-D-galactose in the cytosol. dTDP-4-amino-4,6-dideoxy-D-glucose acetyltransferase (EC 2.3.1.39), encoded by JBBMFH010000002_1_158 or JBBMFH010000003_1_82 or JBBMFH010000018_1_66.

Genes: JBBMFH010000001_1_360, JBBMFH010000023_1_57, JBBMFH010000001_1_367, JBBMFH010000002_1_157, JBBMFH010000002_1_161, JBBMFH010000013_1_19, JBBMFH010000014_1_54, JBBMFH010000002_1_158, JBBMFH010000003_1_82, JBBMFH010000018_1_66

Subsystem: fatty acid biosynthesis initiation I